pentose phosphate pathway (non-oxidative branch) in Flagellimonas algicola
Subsystem of Allomuricauda_algicola (AuReMe/HoloInteract), a genome-scale metabolic model of Flagellimonas algicola. It holds 4 reactions and 3 genes.

1. ribulose-phosphate 3-epimerase (RIBULP3EPIM-RXN)
   D-ribulose 5-phosphate <-> D-xylulose 5-phosphate  (cytosol)
   Genes: FGG15_RS16790

2. transketolase (1TRANSKETO-RXN)
   D-sedoheptulose 7-phosphate + D-glyceraldehyde 3-phosphate <-> D-ribose 5-phosphate + D-xylulose 5-phosphate  (cytosol)
   Genes: FGG15_RS18510

3. transketolase (2TRANSKETO-RXN)
   D-erythrose 4-phosphate + D-xylulose 5-phosphate <-> β-D-fructofuranose 6-phosphate + D-glyceraldehyde 3-phosphate  (cytosol)
   Genes: FGG15_RS18510

4. transaldolase (TRANSALDOL-RXN)
   D-sedoheptulose 7-phosphate + D-glyceraldehyde 3-phosphate <-> β-D-fructofuranose 6-phosphate + D-erythrose 4-phosphate  (cytosol)
   Genes: FGG15_RS04300

Genes: FGG15_RS18510, FGG15_RS16790, FGG15_RS04300